One subsystem of ecModel_batch (SysBioChalmers/EnzymeConstrained_humanModels), a genome-scale metabolic model of Homo sapiens: 42 reactions and 12 genes.

1. (arm)
   H+ + heptadecanoyl-CoA + malonyl-CoA => pmet_HMR_2259  (cytosol)
   Genes: ELOVL5 or ELOVL1 or ELOVL4 or ELOVL6 or ELOVL2

2. (No1)
   0.00010288 prot_Q9NYP7 [extracellular] + pmet_HMR_2259 [cytosol] => 3-oxononadecanoyl-CoA [cytosol] + CO2 [cytosol] + CoA [cytosol]
   Genes: ELOVL5

3. (No1)
   3-oxononadecanoyl-CoA [cytosol] + H+ [cytosol] + NADPH [cytosol] + 4.7893e-05 prot_Q53GQ0 [extracellular] => 3-hydroxynonadecanoyl-CoA [cytosol] + NADP+ [cytosol]
   Genes: HSD17B12

4. (arm)
   3-hydroxynonadecanoyl-CoA => pmet_HMR_2261  (cytosol)
   Genes: HACD3 or HIGD2A or HACD1 or HACD4 or HACD2

5. (No1)
   6.6138e-11 prot_Q9P035 [extracellular] + pmet_HMR_2261 [cytosol] => (2E)-nonadecenoyl-CoA [cytosol] + H2O [cytosol]
   Genes: HACD3

6. (No1)
   (2E)-nonadecenoyl-CoA [cytosol] + H+ [cytosol] + NADPH [cytosol] + 0.0016244 prot_Q9NZ01 [extracellular] => NADP+ [cytosol] + nonadecanoyl-CoA [cytosol]
   Genes: TECR

7. (arm)
   H+ + malonyl-CoA + nonadecanoyl-CoA => pmet_HMR_2263  (cytosol)
   Genes: ELOVL5 or ELOVL1 or ELOVL4 or ELOVL6 or ELOVL2

8. (No1)
   0.00010288 prot_Q9NYP7 [extracellular] + pmet_HMR_2263 [cytosol] => 3-oxoheneicosanoyl-CoA [cytosol] + CO2 [cytosol] + CoA [cytosol]
   Genes: ELOVL5

9. (No1)
   3-oxoheneicosanoyl-CoA [cytosol] + H+ [cytosol] + NADPH [cytosol] + 4.7893e-05 prot_Q53GQ0 [extracellular] => 3-hydroxyheneicosanoyl-CoA [cytosol] + NADP+ [cytosol]
   Genes: HSD17B12

10. (arm)
   3-hydroxyheneicosanoyl-CoA => pmet_HMR_2265  (cytosol)
   Genes: HACD3 or HIGD2A or HACD1 or HACD4 or HACD2

11. (No1)
   6.6138e-11 prot_Q9P035 [extracellular] + pmet_HMR_2265 [cytosol] => (2E)-heneicosenoyl-CoA [cytosol] + H2O [cytosol]
   Genes: HACD3

12. (No1)
   (2E)-heneicosenoyl-CoA [cytosol] + H+ [cytosol] + NADPH [cytosol] + 0.0016244 prot_Q9NZ01 [extracellular] => heneicosanoyl-CoA [cytosol] + NADP+ [cytosol]
   Genes: TECR

13. (arm)
   H+ + heneicosanoyl-CoA + malonyl-CoA => pmet_HMR_2267  (cytosol)
   Genes: ELOVL5 or ELOVL1 or ELOVL4 or ELOVL6 or ELOVL2

14. (No1)
   0.00010288 prot_Q9NYP7 [extracellular] + pmet_HMR_2267 [cytosol] => 3-oxotricosanoyl-CoA [cytosol] + CO2 [cytosol] + CoA [cytosol]
   Genes: ELOVL5

15. (No1)
   3-oxotricosanoyl-CoA [cytosol] + H+ [cytosol] + NADPH [cytosol] + 4.7893e-05 prot_Q53GQ0 [extracellular] => 3-hydroxytricosanoyl-CoA [cytosol] + NADP+ [cytosol]
   Genes: HSD17B12

16. (arm)
   3-hydroxytricosanoyl-CoA => pmet_HMR_2269  (cytosol)
   Genes: HACD3 or HIGD2A or HACD1 or HACD4 or HACD2

17. (No1)
   6.6138e-11 prot_Q9P035 [extracellular] + pmet_HMR_2269 [cytosol] => (2E)-tricosenoyl-CoA [cytosol] + H2O [cytosol]
   Genes: HACD3

18. (No1)
   (2E)-tricosenoyl-CoA [cytosol] + H+ [cytosol] + NADPH [cytosol] + 0.0016244 prot_Q9NZ01 [extracellular] => NADP+ [cytosol] + tricosanoyl-CoA [cytosol]
   Genes: TECR

19. (No2)
   6.6138e-11 prot_Q9BW72 [extracellular] + pmet_HMR_2269 [cytosol] => (2E)-tricosenoyl-CoA [cytosol] + H2O [cytosol]
   Genes: HIGD2A

20. (No3)
   6.6138e-11 prot_B0YJ81 [extracellular] + pmet_HMR_2269 [cytosol] => (2E)-tricosenoyl-CoA [cytosol] + H2O [cytosol]
   Genes: HACD1

21. (No4)
   6.6138e-11 prot_Q5VWC8 [extracellular] + pmet_HMR_2269 [cytosol] => (2E)-tricosenoyl-CoA [cytosol] + H2O [cytosol]
   Genes: HACD4

22. (No5)
   6.6138e-11 prot_Q6Y1H2 [extracellular] + pmet_HMR_2269 [cytosol] => (2E)-tricosenoyl-CoA [cytosol] + H2O [cytosol]
   Genes: HACD2

23. (No2)
   0.00010288 prot_Q9BW60 [extracellular] + pmet_HMR_2267 [cytosol] => 3-oxotricosanoyl-CoA [cytosol] + CO2 [cytosol] + CoA [cytosol]
   Genes: ELOVL1

24. (No3)
   0.00010288 prot_Q9GZR5 [extracellular] + pmet_HMR_2267 [cytosol] => 3-oxotricosanoyl-CoA [cytosol] + CO2 [cytosol] + CoA [cytosol]
   Genes: ELOVL4

25. (No4)
   0.00010288 prot_Q9H5J4 [extracellular] + pmet_HMR_2267 [cytosol] => 3-oxotricosanoyl-CoA [cytosol] + CO2 [cytosol] + CoA [cytosol]
   Genes: ELOVL6

26. (No5)
   0.00010288 prot_Q9NXB9 [extracellular] + pmet_HMR_2267 [cytosol] => 3-oxotricosanoyl-CoA [cytosol] + CO2 [cytosol] + CoA [cytosol]
   Genes: ELOVL2

27. (No2)
   6.6138e-11 prot_Q9BW72 [extracellular] + pmet_HMR_2265 [cytosol] => (2E)-heneicosenoyl-CoA [cytosol] + H2O [cytosol]
   Genes: HIGD2A

28. (No3)
   6.6138e-11 prot_B0YJ81 [extracellular] + pmet_HMR_2265 [cytosol] => (2E)-heneicosenoyl-CoA [cytosol] + H2O [cytosol]
   Genes: HACD1

29. (No4)
   6.6138e-11 prot_Q5VWC8 [extracellular] + pmet_HMR_2265 [cytosol] => (2E)-heneicosenoyl-CoA [cytosol] + H2O [cytosol]
   Genes: HACD4

30. (No5)
   6.6138e-11 prot_Q6Y1H2 [extracellular] + pmet_HMR_2265 [cytosol] => (2E)-heneicosenoyl-CoA [cytosol] + H2O [cytosol]
   Genes: HACD2

31. (No2)
   0.00010288 prot_Q9BW60 [extracellular] + pmet_HMR_2263 [cytosol] => 3-oxoheneicosanoyl-CoA [cytosol] + CO2 [cytosol] + CoA [cytosol]
   Genes: ELOVL1

32. (No3)
   0.00010288 prot_Q9GZR5 [extracellular] + pmet_HMR_2263 [cytosol] => 3-oxoheneicosanoyl-CoA [cytosol] + CO2 [cytosol] + CoA [cytosol]
   Genes: ELOVL4

33. (No4)
   0.00010288 prot_Q9H5J4 [extracellular] + pmet_HMR_2263 [cytosol] => 3-oxoheneicosanoyl-CoA [cytosol] + CO2 [cytosol] + CoA [cytosol]
   Genes: ELOVL6

34. (No5)
   0.00010288 prot_Q9NXB9 [extracellular] + pmet_HMR_2263 [cytosol] => 3-oxoheneicosanoyl-CoA [cytosol] + CO2 [cytosol] + CoA [cytosol]
   Genes: ELOVL2

35. (No2)
   6.6138e-11 prot_Q9BW72 [extracellular] + pmet_HMR_2261 [cytosol] => (2E)-nonadecenoyl-CoA [cytosol] + H2O [cytosol]
   Genes: HIGD2A

36. (No3)
   6.6138e-11 prot_B0YJ81 [extracellular] + pmet_HMR_2261 [cytosol] => (2E)-nonadecenoyl-CoA [cytosol] + H2O [cytosol]
   Genes: HACD1

37. (No4)
   6.6138e-11 prot_Q5VWC8 [extracellular] + pmet_HMR_2261 [cytosol] => (2E)-nonadecenoyl-CoA [cytosol] + H2O [cytosol]
   Genes: HACD4

38. (No5)
   6.6138e-11 prot_Q6Y1H2 [extracellular] + pmet_HMR_2261 [cytosol] => (2E)-nonadecenoyl-CoA [cytosol] + H2O [cytosol]
   Genes: HACD2

39. (No2)
   0.00010288 prot_Q9BW60 [extracellular] + pmet_HMR_2259 [cytosol] => 3-oxononadecanoyl-CoA [cytosol] + CO2 [cytosol] + CoA [cytosol]
   Genes: ELOVL1

40. (No3)
   0.00010288 prot_Q9GZR5 [extracellular] + pmet_HMR_2259 [cytosol] => 3-oxononadecanoyl-CoA [cytosol] + CO2 [cytosol] + CoA [cytosol]
   Genes: ELOVL4

41. (No4)
   0.00010288 prot_Q9H5J4 [extracellular] + pmet_HMR_2259 [cytosol] => 3-oxononadecanoyl-CoA [cytosol] + CO2 [cytosol] + CoA [cytosol]
   Genes: ELOVL6

42. (No5)
   0.00010288 prot_Q9NXB9 [extracellular] + pmet_HMR_2259 [cytosol] => 3-oxononadecanoyl-CoA [cytosol] + CO2 [cytosol] + CoA [cytosol]
   Genes: ELOVL2

Subsystem: Fatty acid elongation (odd-chain)